One subsystem of 16bestgem Phaeodactylum tricornutum, a genome-scale metabolic model of Phaeodactylum tricornutum: 3 reactions and 14 genes.

1. UDP-Glucose- Pyrophosphorylase/Phosphoglucomutase
   α-D-glucopyranose 1-phosphate <-> D-glucopyranose 6-phosphate  (cytosol)
   Genes: (PHATRDRAFT_50718) or (PHATRDRAFT_50444) or (PHATRDRAFT_51225) or (PHATRDRAFT_50118) or (PHATRDRAFT_48819) or (PHATRDRAFT_52444)

2. Maltodextrin glucosidase (maltotriose)
   maltotriose + H2O -> maltose + D-glucopyranose  (cytosol)
   Genes: (PHATRDRAFT_34355) or (PHATRDRAFT_19821) or (PHATRDRAFT_50836) or (PHATR_54169)

3. glucokinase
   D-glucopyranose + ATP -> D-glucopyranose 6-phosphate + ADP + H+  (cytosol)
   Genes: (PHATRDRAFT_30262) or (PHATRDRAFT_48774) or (PHATRDRAFT_48173) or (PHATRDRAFT_35002)

Genes: PHATRDRAFT_30262, PHATRDRAFT_48774, PHATRDRAFT_48173, PHATRDRAFT_35002, PHATRDRAFT_50718, PHATRDRAFT_50444, PHATRDRAFT_51225, PHATRDRAFT_50118, PHATRDRAFT_48819, PHATRDRAFT_52444, PHATRDRAFT_34355, PHATRDRAFT_19821, PHATRDRAFT_50836, PHATR_54169

Subsystem: glycogen degradation I